Pentose phosphate pathway - Corynebacterium pseudotuberculosis Cp162
KEGG pathway cou00030
Organism: Corynebacterium pseudotuberculosis Cp162 (Prokaryotes > Bacteria > Actinomycetota > Corynebacterium)
The steps and any description are KEGG's general ones. This genome's genes are matched to them by orthology.
Class: Metabolism > Carbohydrate metabolism

Pentose phosphate pathway (Pentose phosphate cycle) (module M00004, complete in this genome)
1. beta-D-Glucose 6-phosphate => D-Glucono-1,5-lactone 6-phosphate. beta-D-Glucose 6-phosphate + NADP+ <=> D-Glucono-1,5-lactone 6-phosphate + NADPH + H+ (R02736, EC 1.1.1.363, 1.1.1.49). Catalysed by glucose-6-phosphate 1-dehydrogenase: CP162_05580. Alternatively: beta-D-Glucose 6-phosphate + NAD+ <=> D-Glucono-1,5-lactone 6-phosphate + NADH + H+ (R10907, EC 1.1.1.363). Catalysed by glucose-6-phosphate 1-dehydrogenase: CP162_05580.
2. D-Glucono-1,5-lactone 6-phosphate => 6-Phospho-D-gluconate. D-Glucono-1,5-lactone 6-phosphate + H2O <=> 6-Phospho-D-gluconate (R02035, EC 3.1.1.31). Catalysed by 6-phosphogluconolactonase: pgl (CP162_05570).
3. 6-Phospho-D-gluconate => D-Ribulose 5-phosphate. 6-Phospho-D-gluconate + NADP+ <=> D-Ribulose 5-phosphate + CO2 + NADPH + H+ (R01528, EC 1.1.1.44). Catalysed by 6-phosphogluconate dehydrogenase: gndA (CP162_06050). Alternatively: 6-Phospho-D-gluconate + NAD+ <=> D-Ribulose 5-phosphate + CO2 + NADH + H+ (R10221, EC 1.1.1.343). Catalysed by 6-phosphogluconate dehydrogenase: gndA.
4. D-Ribulose 5-phosphate <=> D-Xylulose 5-phosphate (R01529, EC 5.1.3.1). Catalysed by ribulose-phosphate 3-epimerase: rpe (CP162_05495).
5. From the product of step 3: D-Ribulose 5-phosphate <=> D-Ribose 5-phosphate. D-Ribose 5-phosphate <=> D-Ribulose 5-phosphate (R01056, EC 5.3.1.6). Catalysed by ribose 5-phosphate isomerase B: CP162_08190.
6. D-Ribose 5-phosphate + D-Xylulose 5-phosphate <=> Sedoheptulose 7-phosphate + D-Glyceraldehyde 3-phosphate. Sedoheptulose 7-phosphate + D-Glyceraldehyde 3-phosphate <=> D-Ribose 5-phosphate + D-Xylulose 5-phosphate (R01641, EC 2.2.1.1). Catalysed by transketolase: CP162_05590.
7. Sedoheptulose 7-phosphate + D-Glyceraldehyde 3-phosphate <=> D-Erythrose 4-phosphate + D-Fructose 6-phosphate (R08575, EC 2.2.1.2). Catalysed by transaldolase: tal (CP162_05585).
8. D-Erythrose 4-phosphate + D-Xylulose 5-phosphate <=> D-Fructose 6-phosphate + D-Glyceraldehyde 3-phosphate. D-Fructose 6-phosphate + D-Glyceraldehyde 3-phosphate <=> D-Erythrose 4-phosphate + D-Xylulose 5-phosphate (R01067, EC 2.2.1.1). Catalysed by transketolase: CP162_05590.
9. D-Fructose 6-phosphate <=> alpha-D-Glucose 6-phosphate. alpha-D-Glucose 6-phosphate <=> D-Fructose 6-phosphate (R13199, EC 5.3.1.9). Catalysed by glucose-6-phosphate isomerase: CP162_03270.
10. alpha-D-Glucose 6-phosphate <=> beta-D-Glucose 6-phosphate (R02739, EC 5.3.1.9). Catalysed by glucose-6-phosphate isomerase: CP162_03270.

Formaldehyde assimilation, ribulose monophosphate pathway (module M00345, partly present)
1. D-Ribulose 5-phosphate + Formaldehyde <=> D-arabino-Hex-3-ulose 6-phosphate. Reaction R05338. No gene is listed for this step.
2. D-arabino-Hex-3-ulose 6-phosphate <=> D-Fructose 6-phosphate. Reaction R05339. No gene is listed for this step.
3. D-Fructose 6-phosphate => D-Fructose 1,6-bisphosphate. ATP + D-Fructose 6-phosphate <=> ADP + D-Fructose 1,6-bisphosphate (R00756, EC 2.7.1.11). Catalysed by ATP-dependent phosphofructokinase / diphosphate-dependent phosphofructokinase: CP162_06695.
4. D-Fructose 1,6-bisphosphate <=> D-Glyceraldehyde 3-phosphate. D-Fructose 1,6-bisphosphate <=> Glycerone phosphate + D-Glyceraldehyde 3-phosphate (R01068, EC 4.1.2.13). Catalysed by fructose-bisphosphate aldolase, class II: fbaA (CP162_09625).

Further reactions
* D-Ribose 5-phosphate <=> 5-Phospho-alpha-D-ribose 1-diphosphate. ATP + D-Ribose 5-phosphate <=> AMP + 5-Phospho-alpha-D-ribose 1-diphosphate (R01049, EC 2.7.6.1). Catalysed by ribose-phosphate pyrophosphokinase: CP162_03595.
* D-Fructose 6-phosphate <=> D-Fructose 1,6-bisphosphate. Diphosphate + D-Fructose 6-phosphate <=> Orthophosphate + D-Fructose 1,6-bisphosphate (R00764, EC 2.7.1.90). Catalysed by ATP-dependent phosphofructokinase / diphosphate-dependent phosphofructokinase: CP162_06695.
* D-Fructose 1,6-bisphosphate => D-Fructose 6-phosphate. D-Fructose 1,6-bisphosphate + H2O <=> D-Fructose 6-phosphate + Orthophosphate (R00762, EC 3.1.3.11). Catalysed by fructose-1,6-bisphosphatase II: glpX (CP162_03765).
* alpha-D-Glucose 6-phosphate <=> beta-D-Fructose 6-phosphate (R02740, EC 5.3.1.9). Catalysed by glucose-6-phosphate isomerase: CP162_03270.
* D-Gluconic acid => 6-Phospho-D-gluconate. ATP + D-Gluconic acid <=> ADP + 6-Phospho-D-gluconate (R01737, EC 2.7.1.12). Catalysed by gluconokinase: CP162_00845.
* D-Ribose <=> D-Ribose 5-phosphate. ATP + D-Ribose <=> ADP + D-Ribose 5-phosphate (R01051, EC 2.7.1.15). Catalysed by ribokinase: CP162_02635.
* alpha-D-Ribose 1-phosphate <=> D-Ribose 5-phosphate (R01057, EC 5.4.2.2). Catalysed by phosphoglucomutase: CP162_08715.
* 2-Deoxy-D-ribose 5-phosphate <=> D-Glyceraldehyde 3-phosphate. 2-Deoxy-D-ribose 5-phosphate <=> D-Glyceraldehyde 3-phosphate + Acetaldehyde (R01066, EC 4.1.2.4). Catalysed by deoxyribose-phosphate aldolase: CP162_00965, CP162_01370.
* Deoxyribose <=> 2-Deoxy-D-ribose 5-phosphate. 2-Deoxy-D-ribose 5-phosphate + ADP <=> Deoxyribose + ATP (R02750, EC 2.7.1.15). Catalysed by ribokinase: CP162_02635.

Modules complete in this genome
* Pentose phosphate pathway (Pentose phosphate cycle) (M00004)
* PRPP biosynthesis, ribose-5P => PRPP (M00005)
* Pentose phosphate pathway, oxidative phase, glucose-6P => ribulose-5P (M00006)
* Pentose phosphate pathway, non-oxidative phase, fructose-6P => ribose-5P (M00007)
